One subsystem of AGORA2 Escherichia coli B str REL606, a genome-scale metabolic model of Escherichia coli B str REL606, version 2.01: 17 reactions and 32 genes.

- 2-Hydroxybutyrate + NAD+ <=> 2-Oxobutanoate + H+ + NADH in the cytosol. 2-Hydroxybutyrate:NAD+ Oxidoreductase (EC 1.1.1.27), encoded by ECB_RS18340. Rhea 36374; KEGG R01000; MetaNetX MNXR94796.
- 2-Oxobutanoate + CoA => Formate + Propanoyl-CoA in the cytosol. 2-Oxobutanoate formate lyase (EC 2.3.1.54), encoded by (ECB_RS04210 or ECB_RS15760 or ECB_RS20345) or ECB_RS15760. MetaNetX MNXR3938.
- H2O + Oxaloacetate + Propanoyl-CoA => 2-methylcitrate(3-) + CoA + H+ in the cytosol. 2-Methylcitrate Synthase (EC 2.3.3.5), encoded by (ECB_RS01520 or WP_001285908.1) or ECB_RS20660. Rhea 23783; KEGG R00931; MetaNetX MNXR101417.
- 2-methylcitrate(3-) => (Z)-but-2-ene-1,2,3-tricarboxylate + H2O in the cytosol. 2-methylcitrate dehydratase (EC 4.2.1.79), encoded by ECB_RS01525 or WP_001275862.1. MetaNetX MNXR33677.
- (Z)-but-2-ene-1,2,3-tricarboxylate + H2O => (2S,3R)-3-hydroxybutane-1,2,3-tricarboxylate in the cytosol. 2-methylisocitrate dehydratase (EC 4.2.1.99), no gene assigned.
- (2S,3R)-3-hydroxybutane-1,2,3-tricarboxylate <=> Pyruvate + Succinate in the cytosol. methylisocitrate lyase (EC 4.1.3.30), encoded by WP_000052206.1 or ECB_RS01515. MetaNetX MNXR3442.
- Malonyl-CoA + Pyruvate <=> Acetyl-CoA + Oxaloacetate in the cytosol. Malonyl CoA pyruvate carboxytransferase, encoded by ECB_RS21880. MetaNetX MNXR14578.
- (S)-methylmalonyl-CoA(5-) + Pyruvate <=> Oxaloacetate + Propanoyl-CoA in the cytosol. S 2 Methyl 3 oxopropanoyl CoA pyruvate carboxyltransferase, encoded by ECB_RS21880. MetaNetX MNXR84576.
- choloyl-CoA(4-) + Propanoyl-CoA <=> 3alpha,7alpha,12alpha-trihydroxy-24-oxo-5beta-cholestan-26-oyl-CoA(4-) + CoA in the cytosol. Propanoyl-CoA:acetyl-CoA C-acyltransferase, encoded by ECB_RS01565 or ECB_RS10290 or WP_001320653.1.
- phosphate + Propanoyl-CoA => CoA + Propanoyl phosphate in the cytosol. Phosphate acetyltransferase (EC 2.3.1.8), encoded by ECB_RS11700 or WP_000086722.1. MetaNetX MNXR4501.
- ADP + Propanoyl phosphate <=> ATP + Propionate in the cytosol. Propionate kinase (EC 2.7.2.1), encoded by (WP_000095707.1 or ECB_RS15765 or ECB_RS11695) or (ECB_RS15765 or WP_001295545.1) or (ECB_RS15765 or WP_001295545.1). MetaNetX MNXR4375.
- ATP + CoA + Propionate => ADP + phosphate + Propanoyl-CoA in the cytosol. Acetate Coenzyme A Ligase (ADP-Forming) (EC 6.2.1.13), encoded by (ECB_RS20965 or WP_000078239.1) and (ECB_RS01530 or WP_000010267.1). MetaNetX MNXR95221.
- ATP + CoA + Propionate => AMP + Propanoyl-CoA + Diphosphate in the cytosol. Acetyl Coenzyme A Synthase (Propionate) (EC 6.2.1.17), encoded by ECB_RS01530 or WP_000010267.1. MetaNetX MNXR95222.
- 3-hydroxypropionate + NAD+ <=> H+ + 3-oxopropanoate + NADH in the cytosol. 3-Hydroxypropionate Dehydrogenase (EC 1.1.1.59), encoded by ECB_RS07930. MetaNetX MNXR161.
- CoA + 3-oxopropanoate + NADP+ <=> H+ + Malonyl-CoA + NADPH in the cytosol. 3-Oxopropanoate:NADP+ oxidoreductase (decarboxylating, CoA-acetylating), encoded by ECB_RS17375 or WP_000799969.1. MetaNetX MNXR8994.
- Acetoacetate + ATP + CoA => Acetoacetyl-CoA + AMP + Diphosphate in the cytosol. Acetoacetyl Coenzyme A:Acetate Coa-Transferase (EC 6.2.1.16), encoded by unknown gene and (ECB_RS09370 or WP_001295492.1). Rhea 16120; KEGG R01357; MetaNetX MNXR95136.
- Succinyl-CoA <=> (R)-methylmalonyl-CoA(5-) in the cytosol. Methylmalonyl-CoA mutase (EC 5.4.99.2), encoded by ECB_RS14530 or WP_000073223.1. MetaNetX MNXR3604.

Genes: ECB_RS18340, ECB_RS07930, ECB_RS09370, WP_001295492.1, ECB_RS20965, WP_000078239.1, ECB_RS01530, WP_000010267.1, ECB_RS21880, ECB_RS01525, WP_001275862.1, WP_000052206.1, ECB_RS01515, ECB_RS01520, WP_001285908.1, ECB_RS20660, ECB_RS14530, WP_000073223.1, ECB_RS17375, WP_000799969.1, ECB_RS04210, ECB_RS15760, ECB_RS20345, WP_000095707.1, ECB_RS15765, ECB_RS11695, WP_001295545.1, ECB_RS01565, ECB_RS10290, WP_001320653.1, ECB_RS11700, WP_000086722.1

Subsystem: Propanoate metabolism